AGORA2 Enterobacter cloacae subsp cloacae ATCC 13047: Biotin metabolism
Organism: Enterobacter cloacae subsp cloacae ATCC 13047
19 reactions and 12 genes.

- L-alanine + proton + Pimeloyl-CoA ⇌ 8-Amino-7-oxononanoate + Carbon dioxide + Coenzyme A in the cytosol. 8-amino-7-oxononanoate synthase (EC 2.3.1.47), no gene assigned.
- 8-Amino-7-oxononanoate + S-Adenosyl-L-methionine ⇌ S-Adenosyl-4-methylthio-2-oxobutanoate + 7,8-Diaminononanoate in the cytosol. adenosylmethionine-8-amino-7-oxononanoate transaminase (EC 2.6.1.62), encoded by 716541.4.3132.peg.
- ATP + Carbon dioxide + 7,8-Diaminononanoate → ADP + Dethiobiotin + 3 proton + hydrogenphosphate in the cytosol. dethiobiotin synthase (EC 6.3.3.3), encoded by 716541.4.2408.peg or 716541.4.3128.peg.
- S-Adenosyl-L-methionine + Dethiobiotin + Sulfur → Biotin + 5-Deoxyadenosine + proton + L-methionine in the cytosol. Biotin synthase (EC 2.8.1.6), encoded by 716541.4.3131.peg.
- Biotin amide + Water ⇌ Biotin + Ammonium in the cytosol. Biotin-amide amidohydrolase, encoded by ECL_05031 or YP_003615502.1.
- d-biotin d-sulfoxide + proton + Nicotinamide adenine dinucleotide - reduced → Biotin + Water + Nicotinamide adenine dinucleotide in the cytosol. Biotin sulfoxide reductase (EC 1.-.-.-), encoded by ECL_00222.
- d-biotin d-sulfoxide + proton + Nicotinamide adenine dinucleotide phosphate - reduced → Biotin + Water + Nicotinamide adenine dinucleotide phosphate in the cytosol. Biotin sulfoxide reductase (EC 1.-.-.-), encoded by ECL_00222.
- Holocarboxylase (biotin covalent bound to Lys residue of apoC) + ATP + Bicarbonate → ADP + Carboxybiotin-carboxyl-carrier protein + proton + hydrogenphosphate in the cytosol. biotin-carboxyl-carrier-protein:carbon-dioxide ligase (ADP-forming), encoded by (unknown gene and ECL_04945 and ECL_04641 and ECL_04640) or YP_003611776.1.
- Biocytin + Water → Biotin + L-lysine in the cytosol. Biotinidase (Biotin) (EC 3.5.1.12), encoded by ECL_05031 or YP_003615502.1.
- S-Adenosyl-L-methionine + Malonyl-CoA → S-Adenosyl-L-homocysteine + Malonyl-CoA methyl ester in the cytosol. Malonyl-CoA methyltransferase BioC (EC 2.1.1.197), no gene assigned.
- proton + Malonyl-[acyl-carrier protein] + Malonyl-CoA methyl ester → 3-ketoglutaryl-ACP methyl ester + Carbon dioxide + Coenzyme A in the cytosol. Malonyl-CoA condensation catalyzed by FabH, no gene assigned.
- 3-ketoglutaryl-ACP methyl ester + proton + Nicotinamide adenine dinucleotide phosphate - reduced → 3-hydroxyglutaryl-ACP methyl ester + Nicotinamide adenine dinucleotide phosphate in the cytosol. 3-ketoacyl-ACP-reductase (FabG), no gene assigned.
- 3-hydroxyglutaryl-ACP methyl ester → Enoylglutaryl-ACP methyl ester + Water in the cytosol. 3-hydroxyacyl-ACP-dehydratase (FabZ), no gene assigned.
- Enoylglutaryl-ACP methyl ester + proton + Nicotinamide adenine dinucleotide phosphate - reduced → Glutaryl-ACP methyl ester + Nicotinamide adenine dinucleotide phosphate in the cytosol. Enoyl-ACP-reductase (FabI), no gene assigned.
- Glutaryl-ACP methyl ester + proton + Malonyl-[acyl-carrier protein] → 3-ketopimeloyl-ACP methyl ester + acyl carrier protein + Carbon dioxide in the cytosol. Glutaryl-ACP condensation catalyzed by FabB or FabF, no gene assigned.
- 3-ketopimeloyl-ACP methyl ester + proton + Nicotinamide adenine dinucleotide phosphate - reduced → 3-hydroxypimeloyl-ACP methyl ester + Nicotinamide adenine dinucleotide phosphate in the cytosol. 3-ketoacyl-ACP-reductase (FabG), no gene assigned.
- 3-hydroxypimeloyl-ACP methyl ester → Enoylpimeloyl-ACP methyl ester + Water in the cytosol. 3-hydroxyacyl-ACP-dehydratase (FabZ), no gene assigned.
- Enoylpimeloyl-ACP methyl ester + proton + Nicotinamide adenine dinucleotide phosphate - reduced → Nicotinamide adenine dinucleotide phosphate + Pimeloyl-ACP methyl ester in the cytosol. Enoyl-ACP-reductase (FabI), no gene assigned.
- Water + Pimeloyl-ACP methyl ester → proton + methanol + Pimeloyl-ACP in the cytosol. Cleavage of ester from pimeloyl-ACP methyl ester (BioH) (EC 3.1.1.85), encoded by 716541.4.4924_4.peg.